L-lysine biosynthesis VI in an organism or community that the file does not name
Subsystem of model_rs_dm (Subasree514/Flux_Simulations), a genome-scale metabolic model of an organism or community that the file does not name. It holds 8 reactions.

reaction | equation | compartment | EC | gene rule | PMID
ASPARTATEKIN_RXN_p: ASPARTATEKIN-RXN:Aspartate kinase | ATP + L-ASPARTATE => ADP + L-BETA-ASPARTYL-P | plastid | 2.7.2.4 | - | -
ASPARTATE_SEMIALDEHYDE_DEHYDROGENASE_RXN_p: ASPARTATE-SEMIALDEHYDE-DEHYDROGENASE-RXN:Aspartate-semialdehyde dehydrogenase | L-BETA-ASPARTYL-P + NADPH + H+ => L-ASPARTATE-SEMIALDEHYDE + NADP + Pi | plastid | 1.2.1.11 | - | -
DIHYDRODIPICSYN_RXN_p: DIHYDRODIPICSYN-RXN:dihydrodipicolinate synthase | L-ASPARTATE-SEMIALDEHYDE + Pyruvate => 2-3-DIHYDRODIPICOLINATE + H+ + 2 H2O | plastid | 4.2.1.52 | - | -
DIHYDROPICRED_RXN_NADP_p: DIHYDROPICRED-RXN:Dihydrodipicolinate reductase | 2-3-DIHYDRODIPICOLINATE + NADPH + H+ => DELTA1-PIPERIDEINE-2-6-DICARBOXYLATE + NADP | plastid | 1.3.1.26 | - | -
RXN_7737_p: RXN-7737:NIL | DELTA1-PIPERIDEINE-2-6-DICARBOXYLATE + L-Glutamate + H+ + H2O => 2-KETOGLUTARATE + LL-DIAMINOPIMELATE | plastid | 2.6.1.- | - | -
DIAMINOPIMEPIM_RXN_p: DIAMINOPIMEPIM-RXN:Diaminopimelate epimerase | LL-DIAMINOPIMELATE => MESO-DIAMINOPIMELATE | plastid | 5.1.1.7 | - | -
DIAMINOPIMDECARB_RXN_p: DIAMINOPIMDECARB-RXN:Diaminopimelate decarboxylase | MESO-DIAMINOPIMELATE + H+ => CARBON-DIOXIDE + L-Lysine | plastid | 4.1.1.20 | - | -
DIHYDROPICRED_RXN_NAD_p: DIHYDROPICRED-RXN:Dihydrodipicolinate reductase | 2-3-DIHYDRODIPICOLINATE + NADH + H+ => DELTA1-PIPERIDEINE-2-6-DICARBOXYLATE + NAD | plastid | 1.3.1.26 | - | -